Phenylalanine metabolism in Liquorilactobacillus sucicola DSM 21376 = JCM 15457
Subsystem of Lactobacillus sucicola DSM 21376 = JCM 15457 (Tjmoutinho/Lactobacillus), a genome-scale metabolic model of Liquorilactobacillus sucicola DSM 21376 = JCM 15457. It holds 3 reactions and 3 genes.
The model file names no subsystems; reactions are grouped by the subsystem or pathway that their identifiers have in BiGG, VMH, KEGG or MetaCyc, so a group may be only a fragment of its pathway.

- H2O + H+ + 2-Phenylacetamide ⇌ NH3 + PACT in the cytosol. 2-phenylacetamide amidohydrolase (EC 3.5.1.4), encoded by 1423806_._3_._peg_._1613.
- NAD + CoA + Acetaldehyde ⇌ NADH + Acetyl-CoA + H+ in the cytosol. acetaldehyde:NAD+ oxidoreductase (CoA-acetylating) (EC 1.2.1.10), encoded by 1423806_._3_._peg_._656.
- 2-Oxoglutarate + L-Phenylalanine ⇌ L-Glutamate + Phenylpyruvate in the cytosol. L-Phenylalanine:2-oxoglutarate aminotransferase (EC 2.6.1.1, 2.6.1.5, 2.6.1.57), encoded by 1423806_._3_._peg_._1062.